Glycerolipid metabolism in an organism or community that the file does not name
Subsystem of Psychrobacter_sp_S7_bc06_testmultiplegenomes (TheMEMOLab/SalmonMicrobialGenomeAtlas_SMGA), a genome-scale metabolic model of an organism or community that the file does not name. It holds 3 reactions and 8 genes.
The model file names no subsystems; reactions are grouped by the subsystem or pathway that their identifiers have in BiGG, VMH, KEGG or MetaCyc, so a group may be only a fragment of its pathway.

1. ATP glycerol 3 phosphotransferase, EC 2.7.1.30
   ATP + Glycerol → H+ + ADP + Glycerol 3-phosphate  (cytosol)
   Genes: Psychrobacter_sp._S7_bc06__testmultiplegenomes.RAST.CDS.986 or Psychrobacter_sp._S7_bc06__testmultiplegenomes.RAST.CDS.2708

2. Glycerol NAD plus oxidoreductase, EC 1.1.1.-, 1.1.1.1, 1.1.1.21
   Nicotinamide adenine dinucleotide + Glycerol ⇌ H+ + Nicotinamide adenine dinucleotide - reduced + D-Glyceraldehyde  (cytosol)
   Genes: Psychrobacter_sp._S7_bc06__testmultiplegenomes.RAST.CDS.1364 or Psychrobacter_sp._S7_bc06__testmultiplegenomes.RAST.CDS.1934

3. D Glyceraldehyde NAD plus oxidoreductase, EC 1.2.1.3
   H2O + Nicotinamide adenine dinucleotide + D-Glyceraldehyde → 2 H+ + Nicotinamide adenine dinucleotide - reduced + glyc_R  (cytosol)
   Genes: Psychrobacter_sp._S7_bc06__testmultiplegenomes.RAST.CDS.1550 or Psychrobacter_sp._S7_bc06__testmultiplegenomes.RAST.CDS.1933 or Psychrobacter_sp._S7_bc06__testmultiplegenomes.RAST.CDS.1044 or Psychrobacter_sp._S7_bc06__testmultiplegenomes.RAST.CDS.1488

Genes: Psychrobacter_sp._S7_bc06__testmultiplegenomes.RAST.CDS.986, Psychrobacter_sp._S7_bc06__testmultiplegenomes.RAST.CDS.2708, Psychrobacter_sp._S7_bc06__testmultiplegenomes.RAST.CDS.1364, Psychrobacter_sp._S7_bc06__testmultiplegenomes.RAST.CDS.1934, Psychrobacter_sp._S7_bc06__testmultiplegenomes.RAST.CDS.1550, Psychrobacter_sp._S7_bc06__testmultiplegenomes.RAST.CDS.1933, Psychrobacter_sp._S7_bc06__testmultiplegenomes.RAST.CDS.1044, Psychrobacter_sp._S7_bc06__testmultiplegenomes.RAST.CDS.1488